A KEGG organism pathway
Organism: Vibrio cholerae O1 O395 (Prokaryotes > Bacteria > other Gammaproteobacteria > Vibrio) (part 6 of 8)
Projected from a reference pathway through KEGG orthologs, so not all of it need apply to this organism.

Further reactions
* S-Adenosyl-L-methionine <=> S-Adenosyl-L-homocysteine. S-Adenosyl-L-methionine + DNA cytosine <=> S-Adenosyl-L-homocysteine + 5-Methylcytosine in DNA (R04858, EC 2.1.1.37). Catalysed by DNA (cytosine-5)-methyltransferase 1: VC0395_1029.
* 1D-myo-Inositol 3-phosphate <=> myo-Inositol. 1D-myo-Inositol 3-phosphate + H2O <=> myo-Inositol + Orthophosphate (R01187, EC 3.1.3.25). Catalysed by myo-inositol-1(or 4)-monophosphatase: VC0395_A0274.
* N4-Acetylaminobutanal <=> 4-Acetamidobutanoate. N4-Acetylaminobutanal + NAD+ + H2O <=> 4-Acetamidobutanoate + NADH + H+ (R05050, EC 1.2.1.3). Catalysed by aldehyde dehydrogenase (NAD+): aldA-1, aldA-2.
* (S)-Malate <=> Pyruvate + CO2. (S)-Malate + NADP+ <=> Pyruvate + CO2 + NADPH + H+ (R00216, EC 1.1.1.40). Catalysed by malate dehydrogenase (oxaloacetate-decarboxylating)(NADP+): VC0395_A2254.
* sn-Glycerol 3-phosphate <=> 1-Acyl-sn-glycerol 3-phosphate. sn-Glycerol 3-phosphate + Acyl-CoA <=> 1-Acyl-sn-glycerol 3-phosphate + CoA (R00851, EC 2.3.1.15). Catalysed by glycerol-3-phosphate O-acyltransferase: plsB (VC0395_A2422).
* 1-Acyl-sn-glycerol 3-phosphate <=> Phosphatidate. Phosphatidate + CoA <=> 1-Acyl-sn-glycerol 3-phosphate + Acyl-CoA (R02241, EC 2.3.1.51). Catalysed by 1-acyl-sn-glycerol-3-phosphate acyltransferase: plsC (VC0395_A2095).
* 2,5-Dioxopentanoate <=> 2-Oxoglutarate. 2,5-Dioxopentanoate + NADP+ + H2O <=> 2-Oxoglutarate + NADPH + H+ (R00264, EC 1.2.1.3). Catalysed by aldehyde dehydrogenase (NAD+): aldA-1, aldA-2.
* (S)-1-Pyrroline-5-carboxylate <=> L-Proline. L-Proline + NAD+ <=> (S)-1-Pyrroline-5-carboxylate + NADH + H+ (R01248, EC 1.5.1.2). Catalysed by pyrroline-5-carboxylate reductase: proC.
* 1,6-Anhydro-N-acetyl-beta-muramate <=> N-Acetylmuramic acid 6-phosphate. ATP + 1,6-Anhydro-N-acetyl-beta-muramate + H2O <=> ADP + N-Acetylmuramic acid 6-phosphate (R12755, EC 2.7.1.170). Catalysed by anhydro-N-acetylmuramic acid kinase: VC0395_A0222.
* Prephenate <=> 3-(4-Hydroxyphenyl)pyruvate. Prephenate + NAD+ <=> 3-(4-Hydroxyphenyl)pyruvate + CO2 + NADH + H+ (R01728, EC 1.3.1.12). Catalysed by chorismate mutase / prephenate dehydrogenase: tyrA.
* Prephenate <=> L-Arogenate. Oxaloacetate + L-Arogenate <=> L-Aspartate + Prephenate (R01731, EC 2.6.1.57). Catalysed by aromatic-amino-acid transaminase: aspC.
* alpha-D-Glucose 6-phosphate <=> D-Glucose 1-phosphate. D-Glucose 1-phosphate <=> alpha-D-Glucose 6-phosphate (R00959, EC 5.4.2.2). Catalysed by phosphoglucomutase: pgm.
* L-Ornithine <=> D-Ornithine (R00672, EC 5.1.1.10). Catalysed by amino-acid racemase: VC0395_A0930.
* L-Arogenate <=> L-Phenylalanine. L-Arogenate <=> L-Phenylalanine + H2O + CO2 (R00691, EC 4.2.1.51). Catalysed by chorismate mutase / prephenate dehydratase: pheA.
* N-Acetyl-D-glucosamine <=> N-Acetyl-D-glucosamine 6-phosphate. ATP + N-Acetyl-D-glucosamine <=> ADP + N-Acetyl-D-glucosamine 6-phosphate (R01201, EC 2.7.1.59). Catalysed by N-acetylglucosamine kinase: VC0395_A1138.
* L-Ornithine <=> Putrescine. L-Ornithine <=> Putrescine + CO2 (R00670, EC 4.1.1.17). Catalysed by ornithine decarboxylase: speF (VC0395_0179).
* Hexadecanoic acid <=> Palmitoyl-CoA. ATP + Hexadecanoic acid + CoA <=> AMP + Palmitoyl-CoA + Diphosphate (R01280, EC 6.2.1.3). Catalysed by long-chain-fatty-acid---CoA ligase: fadD (VC0395_A1570), VC0395_A1920, VC0395_A2060, rfbL (VC0395_A2629).
* D-Ribose 5-phosphate <=> 5-Phospho-alpha-D-ribose 1-diphosphate. ATP + D-Ribose 5-phosphate <=> AMP + 5-Phospho-alpha-D-ribose 1-diphosphate (R01049, EC 2.7.6.1). Catalysed by ribose-phosphate pyrophosphokinase: prsA (VC0395_A1760).
* 2-Oxoadipate <=> Glutaryl-CoA. 2-Oxoadipate + CoA + NAD+ <=> Glutaryl-CoA + CO2 + NADH + H+ (R01933, EC 1.2.1.-). Catalysed by dihydrolipoyl dehydrogenase: lpdA, VC0395_A2215; 2-oxoglutarate dehydrogenase E2 component (dihydrolipoamide succinyltransferase): sucB.
* Malonyl-[acyl-carrier protein] + Hexadecanoyl-[acp] <=> 3-Oxostearoyl-[acp]. Hexadecanoyl-[acp] + Malonyl-[acyl-carrier protein] <=> 3-Oxostearoyl-[acp] + Acyl-carrier protein + CO2 (R07762, EC 2.3.1.179, 2.3.1.41). Catalysed by 3-oxoacyl-[acyl-carrier-protein] synthase I: fabB; 3-oxoacyl-[acyl-carrier-protein] synthase II: fabF.
* 3-Oxostearoyl-[acp] <=> (3R)-3-Hydroxyoctadecanoyl-[acyl-carrier protein]. 3-Oxostearoyl-[acp] + NADPH + H+ <=> (3R)-3-Hydroxyoctadecanoyl-[acyl-carrier protein] + NADP+ (R07763, EC 1.1.1.100). Catalysed by 3-oxoacyl-[acyl-carrier protein] reductase: fabG.
* (3R)-3-Hydroxyoctadecanoyl-[acyl-carrier protein] <=> (2E)-Octadecenoyl-[acp]. (3R)-3-Hydroxyoctadecanoyl-[acyl-carrier protein] <=> (2E)-Octadecenoyl-[acp] + H2O (R07764, EC 2.3.1.-, 4.2.1.-). Catalysed by 3-hydroxyacyl-[acyl-carrier-protein] dehydratase: fabZ.
* Octanoic acid <=> [Lipoyl-carrier protein E2]-N6-octanoyl-L-lysine. ATP + Octanoic acid + Lipoyl-carrier protein E2 <=> [Lipoyl-carrier protein E2]-N6-octanoyl-L-lysine + AMP + Diphosphate (R12429, EC 6.3.1.20). Catalysed by lipoate---protein ligase: lplA (VC0395_A1000).
* CoA <=> Acyl-carrier protein. CoA + Apo-[acyl-carrier protein] <=> Adenosine 3',5'-bisphosphate + Acyl-carrier protein (R01625, EC 2.7.8.7). Catalysed by holo-[acyl-carrier protein] synthase: acpS (VC0395_A2035); enterobactin synthetase component D / holo-[acyl-carrier protein] synthase: vibD (VC0395_A0309).
* Acyl-carrier protein <=> Pantetheine 4'-phosphate. Acyl-carrier protein + H2O <=> Pantetheine 4'-phosphate + Apo-[acyl-carrier protein] (R01623, EC 3.1.4.14). Catalysed by acyl carrier protein phosphodiesterase: VC0395_0710.
* Pantetheine 4'-phosphate <=> Dephospho-CoA. Dephospho-CoA + H2O <=> Pantetheine 4'-phosphate + AMP (R03036, EC 3.6.1.9). Catalysed by nucleoside triphosphate diphosphatase: mazG (VC0395_A2028).
* Acetoacetyl-CoA <=> Acetoacetate. ATP + Acetoacetate + CoA <=> AMP + Diphosphate + Acetoacetyl-CoA (R01357, EC 6.2.1.16). Catalysed by acetoacetyl-CoA synthetase: acs-2 (VC0395_0406).
* (S)-3-Hydroxybutanoyl-CoA <=> (R)-3-Hydroxybutanoyl-CoA (R03276, EC 5.1.2.3). Catalysed by 3-hydroxyacyl-CoA dehydrogenase / enoyl-CoA hydratase / 3-hydroxybutyryl-CoA epimerase: yfcX; 3-hydroxyacyl-CoA dehydrogenase / enoyl-CoA hydratase / 3-hydroxybutyryl-CoA epimerase / enoyl-CoA isomerase: fadB.
* (R)-3-Hydroxybutanoyl-CoA <=> Poly-beta-hydroxybutyrate. n (R)-3-Hydroxybutanoyl-CoA <=> Poly-beta-hydroxybutyrate + n CoA (R04254, EC 2.3.1.304). Catalysed by poly[(R)-3-hydroxyalkanoate] polymerase subunit PhaC: phaC (VC0395_0628).
* Crotonoyl-CoA <=> Butanoyl-CoA. Butanoyl-CoA + NAD+ <=> Crotonoyl-CoA + NADH + H+ (R01171, EC 1.3.1.44). Catalysed by enoyl-[acyl-carrier protein] reductase / trans-2-enoyl-CoA reductase (NAD+): VC0395_0725, VC0395_A1339.
* 3-Oxopropanoate <=> beta-Alanine. beta-Alanine + 2-Oxoglutarate <=> 3-Oxopropanoate + L-Glutamate (R00908, EC 2.6.1.19). Catalysed by 4-aminobutyrate aminotransferase: VC0395_0547.
* Propanoyl-CoA <=> Propanoyl phosphate. Propanoyl-CoA + Orthophosphate <=> Propanoyl phosphate + CoA (R00921, EC 2.3.1.8). Catalysed by phosphate acetyltransferase: pta.
* Propanoyl-CoA <=> 2-Methylacetoacetyl-CoA. Propanoyl-CoA + Acetyl-CoA <=> CoA + 2-Methylacetoacetyl-CoA (R00927, EC 2.3.1.16). Catalysed by acetyl-CoA acyltransferase: hadHB, fadA.
* Fumarate <=> L-Aspartate. L-Aspartate <=> Fumarate + Ammonia (R00490, EC 4.3.1.1). Catalysed by aspartate ammonia-lyase: aspA (VC0395_A2270).
* L-Glutamate <=> L-Glutamine. L-Glutamine + H2O <=> L-Glutamate + Ammonia (R00256, EC 3.5.1.2, 6.3.5.5). Catalysed by glutaminase: VC0395_A0006; carbamoyl-phosphate synthase large subunit: carB; carbamoyl-phosphate synthase small subunit: carA.
* L-Glutamate <=> D-Glutamate (R00260, EC 5.1.1.3). Catalysed by glutamate racemase: murI (VC0395_A2339).
* 2-Oxoglutarate <=> L-Glutamate. 2 L-Glutamate + NADP+ <=> L-Glutamine + 2-Oxoglutarate + NADPH + H+ (R00114, EC 1.4.1.13). Catalysed by glutamate synthase (NADPH) large chain: gltB-1, gltB-2; glutamate synthase (NADPH) small chain: gltD-1, gltD-2.
* L-Glutamate <=> (S)-1-Pyrroline-5-carboxylate. (S)-1-Pyrroline-5-carboxylate + NAD+ + 2 H2O <=> L-Glutamate + NADH + H+ (R00707, EC 1.2.1.88). Catalysed by RHH-type transcriptional regulator, proline utilization regulon repressor / proline dehydrogenase / delta 1-pyrroline-5-carboxylate dehydrogenase: putA.
* 2-Oxoglutarate <=> L-Glutamate. L-Glutamate + NAD+ + H2O <=> 2-Oxoglutarate + Ammonia + NADH + H+ (R00243, EC 1.4.1.2). Catalysed by glutamate dehydrogenase: VC0395_A1099.
* (4R)-4-Hydroxy-2-oxoglutarate <=> L-erythro-4-Hydroxyglutamate. L-erythro-4-Hydroxyglutamate + 2-Oxoglutarate <=> (4R)-4-Hydroxy-2-oxoglutarate + L-Glutamate (R05052, EC 2.6.1.1). Catalysed by aspartate aminotransferase: VC0395_0447.
* L-erythro-4-Hydroxyglutamate <=> L-1-Pyrroline-3-hydroxy-5-carboxylate. L-1-Pyrroline-3-hydroxy-5-carboxylate + NAD+ + 2 H2O <=> L-erythro-4-Hydroxyglutamate + NADH + H+ (R04444, EC 1.2.1.88). Catalysed by RHH-type transcriptional regulator, proline utilization regulon repressor / proline dehydrogenase / delta 1-pyrroline-5-carboxylate dehydrogenase: putA.
* L-erythro-4-Hydroxyglutamate <=> L-1-Pyrroline-3-hydroxy-5-carboxylate. L-1-Pyrroline-3-hydroxy-5-carboxylate + NADP+ + 2 H2O <=> L-erythro-4-Hydroxyglutamate + NADPH + H+ (R04445, EC 1.2.1.88). Catalysed by RHH-type transcriptional regulator, proline utilization regulon repressor / proline dehydrogenase / delta 1-pyrroline-5-carboxylate dehydrogenase: putA.
* L-erythro-4-Hydroxyglutamate <=> L-4-Hydroxyglutamate semialdehyde. L-erythro-4-Hydroxyglutamate + NADH + H+ <=> L-4-Hydroxyglutamate semialdehyde + NAD+ + H2O (R05051, EC 1.2.1.88). Catalysed by RHH-type transcriptional regulator, proline utilization regulon repressor / proline dehydrogenase / delta 1-pyrroline-5-carboxylate dehydrogenase: putA.
* L-Serine + Glyoxylate <=> Glycine + Hydroxypyruvate. L-Serine + Pyruvate <=> Hydroxypyruvate + L-Alanine (R00585, EC 2.6.1.51). Catalysed by alanine-glyoxylate transaminase / serine-glyoxylate transaminase / serine-pyruvate transaminase: VC0395_A2810.
* Glycine <=> L-2-Amino-3-oxobutanoic acid. Acetyl-CoA + Glycine <=> CoA + L-2-Amino-3-oxobutanoic acid (R00371, EC 2.3.1.29). Catalysed by glycine C-acetyltransferase: kbl (VC0395_0352).
* Glycine <=> L-Threonine. L-Threonine <=> Glycine + Acetaldehyde (R00751, EC 4.1.2.48). Catalysed by threonine aldolase: ybjU (VC0395_0706).
* L-Threonine <=> L-2-Amino-3-oxobutanoic acid. L-Threonine + NAD+ <=> L-2-Amino-3-oxobutanoic acid + NADH + H+ (R01465, EC 1.1.1.103). Catalysed by threonine 3-dehydrogenase: tdh (VC0395_0353).
* Pyruvate <=> (S)-Lactate. (S)-Lactate + 2 Ferricytochrome c <=> Pyruvate + 2 Ferrocytochrome c + 2 H+ (R00196, EC 1.1.2.3). Catalysed by L-lactate dehydrogenase (cytochrome): lldD (VC0395_0254).
* Acetate <=> Acetyl adenylate. ATP + Acetate <=> Diphosphate + Acetyl adenylate (R00316, EC 6.2.1.1). Catalysed by acetyl-CoA synthetase: acs-1.
* Acetyl adenylate <=> Acetyl-CoA. Acetyl adenylate + CoA <=> AMP + Acetyl-CoA (R00236, EC 6.2.1.1). Catalysed by acetyl-CoA synthetase: acs-1.
* Acetaldehyde <=> Acetate. Acetaldehyde + NAD+ + H2O <=> Acetate + NADH + H+ (R00710, EC 1.2.1.3). Catalysed by aldehyde dehydrogenase (NAD+): aldA-1, aldA-2.
* Acetaldehyde <=> Acetate. Acetaldehyde + NADP+ + H2O <=> Acetate + NADPH + H+ (R00711, EC 1.2.1.-). Catalysed by aldehyde dehydrogenase: aldA-1, aldA-2.
* Acetaldehyde <=> Phosphonoacetaldehyde. Phosphonoacetaldehyde + H2O <=> Acetaldehyde + Orthophosphate (R00747, EC 3.11.1.1). Catalysed by phosphonoacetaldehyde hydrolase: phnX (VC0395_0548).
* (R)-Lactate <=> Methylglyoxal. (R)-Lactate <=> Methylglyoxal + H2O (R09796, EC 4.2.1.130). Catalysed by D-lactate dehydratase / protein deglycase: VC0395_0351.
* Acetyl phosphate <=> Acetate. Acetyl phosphate + H2O <=> Acetate + Orthophosphate (R00317, EC 3.6.1.7). Catalysed by acylphosphatase: VC0395_A0969.
* Pyruvate <=> Acetyl-CoA. Acetyl-CoA + Formate <=> CoA + Pyruvate (R00212, EC 2.3.1.54). Catalysed by formate C-acetyltransferase: pflB (VC0395_A1457).
* Pyruvate <=> (R)-Lactate. (R)-Lactate + Acceptor <=> Pyruvate + Reduced acceptor (R00297, EC 1.1.99.6). Catalysed by D-lactate dehydrogenase: VC0395_0253.
* Pyruvate <=> (R)-Lactate. (R)-Lactate + NAD+ <=> Pyruvate + NADH + H+ (R00704, EC 1.1.1.28). Catalysed by D-lactate dehydrogenase: ldhA (VC0395_1085).
* Pyruvate <=> L-Cysteine. L-Cysteine + H2O <=> Hydrogen sulfide + Pyruvate + Ammonia (R00782, EC 4.4.1.13). Catalysed by cysteine-S-conjugate beta-lyase: metC.
* L-Cystine <=> Thiocysteine. L-Cystine + H2O <=> Pyruvate + Ammonia + Thiocysteine (R02408, EC 4.4.1.13). Catalysed by cysteine-S-conjugate beta-lyase: metC.
* L-Cysteate <=> 3-Sulfopyruvate. L-Cysteate + 2-Oxoglutarate <=> 3-Sulfopyruvate + L-Glutamate (R02433, EC 2.6.1.1). Catalysed by aspartate aminotransferase: VC0395_0447.
* D-Alanine <=> D-Alanyl-D-alanine. ATP + 2 D-Alanine <=> ADP + Orthophosphate + D-Alanyl-D-alanine (R01150, EC 6.3.2.4). Catalysed by D-alanine-D-alanine ligase: ddlA (VC0395_0515).
* Pyruvate <=> Mercaptopyruvate. Mercaptopyruvate + Thioredoxin <=> Hydrogen sulfide + Pyruvate + Thioredoxin disulfide (R03105, EC 2.8.1.2). Catalysed by thiosulfate/3-mercaptopyruvate sulfurtransferase: VC0395_0562.
* L-Cysteine <=> D-Cysteine (R00903, EC 5.1.1.10). Catalysed by amino-acid racemase: VC0395_A0930.
* 3-Sulfinylpyruvate <=> 3-Sulfino-L-alanine. 3-Sulfino-L-alanine + 2-Oxoglutarate <=> 3-Sulfinylpyruvate + L-Glutamate (R02619, EC 2.6.1.1). Catalysed by aspartate aminotransferase: VC0395_0447.
* L-Cysteine + [Enzyme]-cysteine <=> [Enzyme]-S-sulfanylcysteine. [Enzyme]-cysteine + L-Cysteine <=> [Enzyme]-S-sulfanylcysteine + L-Alanine (R07460, EC 2.8.1.7). Catalysed by cysteine desulfurase: VC0395_A0277.
* 3-Sulfino-L-alanine <=> Hypotaurine. 3-Sulfino-L-alanine <=> Hypotaurine + CO2 (R02466, EC 4.1.1.15). Catalysed by glutamate decarboxylase: VC0395_A0719.
* Taurine <=> L-Cysteate. L-Cysteate <=> Taurine + CO2 (R01682, EC 4.1.1.15). Catalysed by glutamate decarboxylase: VC0395_A0719.
* Mercaptopyruvate <=> L-Cysteine. L-Cysteine + 2-Oxoglutarate <=> Mercaptopyruvate + Glutamate (R00896, EC 2.6.1.1). Catalysed by aspartate aminotransferase: VC0395_0447.
* Methylglyoxal <=> Hydroxyacetone. Methylglyoxal + NADPH + H+ <=> Hydroxyacetone + NADP+ (R02528, EC 1.1.1.-). Catalysed by NADP-dependent alcohol dehydrogenase: VC0395_0640.
* Phosphoenolpyruvate <=> Pyruvate. Nucleoside triphosphate + Pyruvate <=> NDP + Phosphoenolpyruvate (R02320, EC 2.7.1.40). Catalysed by pyruvate kinase: pykA-2, pykF, pykA-1.
* Oxaloacetate <=> L-Aspartate. L-Aspartate + H2O + Oxygen <=> Oxaloacetate + Ammonia + Hydrogen peroxide (R00357, EC 1.4.3.16). Catalysed by L-aspartate oxidase: nadB.
* Oxaloacetate <=> Pyruvate. Oxaloacetate + 2 Sodium cation <=> Pyruvate + CO2 + 2 Sodium cation (R12212, EC 7.2.4.2). Catalysed by oxaloacetate decarboxylase (Na+ extruding) subunit alpha: oadA-1 (VC0395_A0085), oadA-2 (VC0395_A0320); oxaloacetate decarboxylase (Na+ extruding) subunit gamma: VC0395_A0084, VC0395_A0321; carboxybiotin decarboxylase: oadB-1 (VC0395_A0086), oadB-2 (VC0395_A0319).
* Glyoxylate <=> Glycolate. Glycolate + NAD+ <=> Glyoxylate + NADH + H+ (R00717, EC 1.1.1.29). Catalysed by glycerate dehydrogenase: VC0395_A2086.
* 2-Oxoglutarate <=> Succinyl-CoA. 2-Oxoglutarate + CoA + NAD+ <=> Succinyl-CoA + CO2 + NADH + H+ (R08549, EC 1.2.1.105). Catalysed by 2-oxoglutarate dehydrogenase E1 component: sucA; dihydrolipoyl dehydrogenase: lpdA, VC0395_A2215; 2-oxoglutarate dehydrogenase E2 component (dihydrolipoamide succinyltransferase): sucB.
* D-Glutamate <=> D-Glutamine. D-Glutamine + H2O <=> D-Glutamate + Ammonia (R01579, EC 3.5.1.2). Catalysed by glutaminase: VC0395_A0006.
* L-Glutamine <=> D-Glutamine (R00579, EC 5.1.1.10). Catalysed by amino-acid racemase: VC0395_A0930.
* 2-Methylprop-2-enoyl-CoA <=> (S)-3-Hydroxyisobutyryl-CoA. 2-Methylprop-2-enoyl-CoA + H2O <=> (S)-3-Hydroxyisobutyryl-CoA (R04224, EC 4.2.1.17). Catalysed by 3-hydroxyacyl-CoA dehydrogenase / enoyl-CoA hydratase / 3-hydroxybutyryl-CoA epimerase: yfcX; 3-hydroxyacyl-CoA dehydrogenase / enoyl-CoA hydratase / 3-hydroxybutyryl-CoA epimerase / enoyl-CoA isomerase: fadB.
* (S)-3-Hydroxyisobutyrate <=> (S)-Methylmalonate semialdehyde. (S)-3-Hydroxyisobutyrate + NAD+ <=> (S)-Methylmalonate semialdehyde + NADH + H+ (R05066, EC 1.1.1.31). Catalysed by 3-hydroxyisobutyrate dehydrogenase: garR (VC0395_0123).
* (S)-Methylmalonate semialdehyde <=> Methylmalonate. (S)-Methylmalonate semialdehyde + NAD+ + H2O <=> Methylmalonate + NADH + H+ (R03869, EC 1.2.1.3). Catalysed by aldehyde dehydrogenase (NAD+): aldA-1, aldA-2.
* D-Phenylalanine <=> Phenylpyruvate. D-Phenylalanine + H2O + Quinone <=> Phenylpyruvate + Ammonia + Hydroquinone (R01374, EC 1.4.5.1). Catalysed by D-amino-acid dehydrogenase: dadA (VC0395_A0313).
* Phenylpyruvate <=> 2-Hydroxyphenylacetate. Phenylpyruvate + Oxygen <=> 2-Hydroxyphenylacetate + CO2 (R01372, EC 1.13.11.27). Catalysed by 4-hydroxyphenylpyruvate dioxygenase: hppD.
* L-Phenylalanine <=> 2-Phenylacetamide. L-Phenylalanine + Oxygen <=> 2-Phenylacetamide + CO2 (R00698, EC 1.11.1.21). Catalysed by catalase-peroxidase: perA (VC0395_A1166).
* L-Phenylalanine <=> L-Tyrosine. Tetrahydrobiopterin + L-Phenylalanine + Oxygen <=> Dihydrobiopterin + L-Tyrosine + H2O (R01795, EC 1.14.16.1). Catalysed by phenylalanine-4-hydroxylase: phhA (VC0395_0407).
* 4-Coumaryl alcohol <=> p-Hydroxyphenyl lignin (R04007, EC 1.11.1.21). Catalysed by catalase-peroxidase: perA.
* Coniferyl alcohol <=> Guaiacyl lignin (R02596, EC 1.11.1.21). Catalysed by catalase-peroxidase: perA.
* Sinapyl alcohol <=> Syringyl lignin (R03919, EC 1.11.1.21). Catalysed by catalase-peroxidase: perA.
* Itaconate <=> Itaconyl-CoA. ATP + Itaconate + CoA <=> ADP + Orthophosphate + Itaconyl-CoA (R02404, EC 6.2.1.5). Catalysed by succinyl-CoA synthetase alpha subunit: sucD; succinyl-CoA synthetase beta subunit: sucC.
* Glycerone phosphate <=> Methylglyoxal. Glycerone phosphate <=> Methylglyoxal + Orthophosphate (R01016, EC 4.2.3.3). Catalysed by methylglyoxal synthase: mgsA (VC0395_0650).
* GTP <=> GMP. GTP + H2O <=> GMP + Diphosphate (R00426, EC 3.6.1.9). Catalysed by nucleoside triphosphate diphosphatase: mazG.
* GTP <=> Guanosine 3'-diphosphate 5'-triphosphate. ATP + GTP <=> AMP + Guanosine 3'-diphosphate 5'-triphosphate (R00429, EC 2.7.6.5). Catalysed by GTP pyrophosphokinase: relA (VC0395_A2029); GTP diphosphokinase / guanosine-3',5'-bis(diphosphate) 3'-diphosphatase: spoT (VC0395_A2282).
* Guanosine 3'-diphosphate 5'-triphosphate <=> Guanosine 3',5'-bis(diphosphate). Guanosine 3'-diphosphate 5'-triphosphate + H2O <=> Guanosine 3',5'-bis(diphosphate) + Orthophosphate (R03409, EC 3.6.1.11, 3.6.1.40). Catalysed by exopolyphosphatase / guanosine-5'-triphosphate,3'-diphosphate pyrophosphatase: ppx (VC0395_A0256), gppA (VC0395_A2696).
* Guanosine 3',5'-bis(diphosphate) <=> GDP. Guanosine 3',5'-bis(diphosphate) + H2O <=> GDP + Diphosphate (R00336, EC 3.1.7.2). Catalysed by GTP diphosphokinase / guanosine-3',5'-bis(diphosphate) 3'-diphosphatase: spoT.
* GDP <=> GTP. GTP + Pyruvate <=> GDP + Phosphoenolpyruvate (R00430, EC 2.7.1.40). Catalysed by pyruvate kinase: pykA-2, pykF, pykA-1.
* GTP <=> 3',5'-Cyclic GMP. GTP <=> 3',5'-Cyclic GMP + Diphosphate (R00434, EC 4.6.1.1). Catalysed by adenylate cyclase, class 1: cyaA (VC0395_A2397).
* GMP <=> Guanosine. ATP + Guanosine <=> ADP + GMP (R01228, EC 2.7.1.73). Catalysed by inosine kinase: gsk-2 (VC0395_0433), gsk-1 (VC0395_A0647).
* Guanine <=> GMP. GMP + Diphosphate <=> Guanine + 5-Phospho-alpha-D-ribose 1-diphosphate (R01229, EC 2.4.2.22, 2.4.2.8). Catalysed by hypoxanthine phosphoribosyltransferase: hpt (VC0395_A0117); xanthine phosphoribosyltransferase: gpt (VC0395_A1867).
* Xanthine <=> Xanthosine 5'-phosphate. Xanthosine 5'-phosphate + Diphosphate <=> Xanthine + 5-Phospho-alpha-D-ribose 1-diphosphate (R02142, EC 2.4.2.22, 2.4.2.8). Catalysed by hypoxanthine phosphoribosyltransferase: hpt; xanthine phosphoribosyltransferase: gpt.
* Xanthosine 5'-phosphate <=> Xanthosine. Xanthosine 5'-phosphate + H2O <=> Xanthosine + Orthophosphate (R02719, EC 3.1.3.5). Catalysed by 5'-nucleotidase: VC0395_0478; 5'/3'-nucleotidase: surE; 5'-nucleotidase / UDP-sugar diphosphatase: ushA.
* Xanthosine <=> Xanthine. Xanthosine + Orthophosphate <=> Xanthine + alpha-D-Ribose 1-phosphate (R02297, EC 2.4.2.1). Catalysed by purine-nucleoside phosphorylase: deoD-2, deoD-1; purine/pyrimidine-nucleoside phosphorylase: VC0395_0270.
* dGTP <=> dGMP. dGTP + H2O <=> dGMP + Diphosphate (R01855, EC 3.6.1.-). Catalysed by XTP/dITP diphosphohydrolase: VC0395_A0008.
* dGTP <=> Deoxyguanosine. dGTP + H2O <=> Deoxyguanosine + Triphosphate (R01856, EC 3.1.5.1). Catalysed by dGTPase: dgt (VC0395_A1566).
* Deoxyguanosine <=> dGMP. dGMP + H2O <=> Deoxyguanosine + Orthophosphate (R01968, EC 3.1.3.5, 3.1.3.89). Catalysed by 5'-nucleotidase: VC0395_0478; 5'/3'-nucleotidase: surE; 5'-deoxynucleotidase: VC0395_A1564; 5'-nucleotidase / UDP-sugar diphosphatase: ushA.
* Deoxyguanosine <=> Guanine. Deoxyguanosine + Orthophosphate <=> Guanine + 2-Deoxy-D-ribose 1-phosphate (R01969, EC 2.4.2.1). Catalysed by purine-nucleoside phosphorylase: deoD-2, deoD-1.
* GTP <=> dGTP. GTP + Formate <=> dGTP + CO2 + H2O (R11633, EC 1.1.98.6). Catalysed by ribonucleoside-triphosphate reductase (formate): nrdD (VC0395_0445).
* Dihydrofolate <=> Folate. Dihydrofolate + NAD+ <=> Folate + NADH + H+ (R02235, EC 1.5.1.3). Catalysed by dihydrofolate reductase: folA.
* Folate <=> Tetrahydrofolate. Tetrahydrofolate + 2 NAD+ <=> Folate + 2 NADH + 2 H+ (R00937, EC 1.5.1.3). Catalysed by dihydrofolate reductase: folA.
* Tetrahydrofolate <=> 10-Formyltetrahydrofolate. 10-Formyltetrahydrofolate + H2O <=> Formate + Tetrahydrofolate (R00944, EC 3.5.1.10). Catalysed by formyltetrahydrofolate deformylase: purU (VC0395_A1577).
* Folinic acid <=> 5,10-Methenyltetrahydrofolate. ATP + Folinic acid + H+ <=> ADP + Orthophosphate + 5,10-Methenyltetrahydrofolate (R02301, EC 6.3.3.2). Catalysed by 5-formyltetrahydrofolate cyclo-ligase: VC0395_A2055.
* Tetrahydrofolate <=> 10-Formyltetrahydrofolate. L-Methionyl-tRNA + 10-Formyltetrahydrofolate <=> Tetrahydrofolate + N-Formylmethionyl-tRNA (R03940, EC 2.1.2.9). Catalysed by methionyl-tRNA formyltransferase: fmt (VC0395_A2474).
* Tetrahydrofolate <=> 5,10-Methenyltetrahydrofolate. 5'-Phosphoribosylglycinamide + 5,10-Methenyltetrahydrofolate + H2O <=> 5'-Phosphoribosyl-N-formylglycinamide + Tetrahydrofolate (R04326, EC 2.1.2.2). Catalysed by phosphoribosylglycinamide formyltransferase 1: purN.
* Folate <=> Tetrahydrofolate. Tetrahydrofolate + 2 NADP+ <=> Folate + 2 NADPH + 2 H+ (R00940, EC 1.5.1.3). Catalysed by dihydrofolate reductase: folA.
* Dihydrofolate <=> Folate. Dihydrofolate + NADP+ <=> Folate + NADPH + H+ (R02236, EC 1.5.1.3). Catalysed by dihydrofolate reductase: folA.
* Thiosulfate <=> Sulfite. Thiosulfate + Cyanide ion <=> Sulfite + Thiocyanate (R01931, EC 2.8.1.1). Catalysed by thiosulfate/3-mercaptopyruvate sulfurtransferase: VC0395_0562; thiosulfate sulfurtransferase: glpE (VC0395_A2416); thiosulfate sulfurtransferase: pspE (VC0395_0039).
* P1,P4-Bis(5'-adenosyl)tetraphosphate <=> ADP. P1,P4-Bis(5'-adenosyl)tetraphosphate + H2O <=> 2 ADP (R00125, EC 3.6.1.41). Catalysed by bis(5'-nucleosyl)-tetraphosphatase (symmetrical): apaH (VC0395_A2859).
* AMP <=> Adenine. AMP + H2O <=> Adenine + D-Ribose 5-phosphate (R00182, EC 3.2.2.4). Catalysed by pyrimidine/purine-5'-nucleotide nucleosidase: VC0395_A0421.
* Adenosine <=> Adenine. Adenosine + Orthophosphate <=> Adenine + alpha-D-Ribose 1-phosphate (R01561, EC 2.4.2.1). Catalysed by purine-nucleoside phosphorylase: deoD-2, deoD-1; purine-nucleoside/S-methyl-5'-thioadenosine phosphorylase / adenosine deaminase: VC0395_A0239; purine/pyrimidine-nucleoside phosphorylase: VC0395_0270.
* AMP <=> Adenine. AMP + Diphosphate <=> Adenine + 5-Phospho-alpha-D-ribose 1-diphosphate (R00190, EC 2.4.2.7). Catalysed by adenine phosphoribosyltransferase: apt (VC0395_A0571).
* ATP <=> AMP. ATP + H2O <=> AMP + Diphosphate (R00087, EC 3.6.1.9). Catalysed by nucleoside triphosphate diphosphatase: mazG.
* ATP <=> 3',5'-Cyclic AMP. ATP <=> 3',5'-Cyclic AMP + Diphosphate (R00089, EC 4.6.1.1). Catalysed by adenylate cyclase, class 1: cyaA.
* 3',5'-Cyclic AMP <=> AMP. 3',5'-Cyclic AMP + H2O <=> AMP (R00191, EC 3.1.4.53). Catalysed by 3',5'-cyclic-AMP phosphodiesterase: cpdA (VC0395_A2010).
* dATP <=> dADP. dATP + Pyruvate <=> dADP + Phosphoenolpyruvate (R01138, EC 2.7.1.40). Catalysed by pyruvate kinase: pykA-2, pykF, pykA-1.
* dADP <=> dAMP. ATP + dAMP <=> ADP + dADP (R01547, EC 2.7.4.3). Catalysed by adenylate kinase: adk.
* dAMP <=> Deoxyadenosine. dAMP + H2O <=> Deoxyadenosine + Orthophosphate (R02088, EC 3.1.3.5, 3.1.3.89). Catalysed by 5'-nucleotidase: VC0395_0478; 5'/3'-nucleotidase: surE; 5'-deoxynucleotidase: VC0395_A1564; 5'-nucleotidase / UDP-sugar diphosphatase: ushA.
* Deoxyadenosine <=> Deoxyinosine. Deoxyadenosine + H2O <=> Deoxyinosine + Ammonia (R02556, EC 3.5.4.4). Catalysed by adenosine deaminase: add.
* Deoxyadenosine <=> Adenine. Deoxyadenosine + Orthophosphate <=> Adenine + 2-Deoxy-D-ribose 1-phosphate (R02557, EC 2.4.2.1). Catalysed by purine-nucleoside phosphorylase: deoD-2, deoD-1.
* ATP <=> dATP. ATP + Formate <=> dATP + CO2 + H2O (R11634, EC 1.1.98.6). Catalysed by ribonucleoside-triphosphate reductase (formate): nrdD.
* L-Methionine <=> L-Methionine S-oxide. L-Methionine + Thioredoxin disulfide + H2O <=> L-Methionine S-oxide + Thioredoxin (R02025, EC 1.8.4.14). Catalysed by L-methionine (R)-S-oxide reductase: VC0395_A1106.
* Cob(I)yrinate a,c diamide <=> Adenosyl cobyrinate a,c diamide. Cob(I)yrinate a,c diamide + ATP <=> Adenosyl cobyrinate a,c diamide + Triphosphate (R05220, EC 2.5.1.17). Catalysed by cob(I)alamin adenosyltransferase: cobA.
* 1-(5'-Phosphoribosyl)-5-amino-4-imidazolecarboxamide <=> 5-Amino-4-imidazolecarboxyamide. 1-(5'-Phosphoribosyl)-5-amino-4-imidazolecarboxamide + Diphosphate <=> 5-Amino-4-imidazolecarboxyamide + 5-Phospho-alpha-D-ribose 1-diphosphate (R04378, EC 2.4.2.7). Catalysed by adenine phosphoribosyltransferase: apt.
* IMP <=> Inosine. ATP + Inosine <=> ADP + IMP (R01131, EC 2.7.1.73). Catalysed by inosine kinase: gsk-2, gsk-1.
* Hypoxanthine <=> Deoxyinosine. Deoxyinosine + Orthophosphate <=> Hypoxanthine + 2-Deoxy-D-ribose 1-phosphate (R02748, EC 2.4.2.1). Catalysed by purine-nucleoside phosphorylase: deoD-2, deoD-1.
* IMP <=> Hypoxanthine. IMP + Diphosphate <=> Hypoxanthine + 5-Phospho-alpha-D-ribose 1-diphosphate (R01132, EC 2.4.2.8). Catalysed by hypoxanthine phosphoribosyltransferase: hpt.
* IMP <=> GMP. IMP + Ammonia + NADP+ <=> GMP + NADPH + H+ (R01134, EC 1.7.1.7). Catalysed by GMP reductase: guaC (VC0395_1080).
* Dimethylallyl diphosphate <=> tRNA containing 6-isopentenyladenosine. Dimethylallyl diphosphate + tRNA adenine <=> Diphosphate + tRNA containing 6-isopentenyladenosine (R01122, EC 2.5.1.75). Catalysed by tRNA dimethylallyltransferase: miaA (VC0395_A2757).
* 3-Methyl-2-oxobutanoic acid <=> L-Valine. L-Valine + Pyruvate <=> 3-Methyl-2-oxobutanoic acid + L-Alanine (R01215, EC 2.6.1.66). Catalysed by valine--pyruvate aminotransferase: avtA (VC0395_A2500); alanine-synthesizing transaminase: VC0395_A1563.
* 2-Oxobutanoate <=> Propanoyl-CoA. 2-Oxobutanoate + CoA <=> Propanoyl-CoA + Formate (R06987, EC 2.3.1.54). Catalysed by formate C-acetyltransferase: pflB.
* D-Fructose <=> D-Fructose 6-phosphate. ATP + D-Fructose <=> ADP + D-Fructose 6-phosphate (R00760, EC 2.7.1.4). Catalysed by fructokinase: cscK (VC0395_0600), VC0395_A2648.
* D-Fructose 1-phosphate <=> Glycerone phosphate. D-Fructose 1-phosphate <=> Glycerone phosphate + D-Glyceraldehyde (R02568, EC 4.1.2.13). Catalysed by fructose-bisphosphate aldolase, class II: fbaA.
* D-Fructose 1-phosphate <=> D-Fructose 1,6-bisphosphate. ATP + D-Fructose 1-phosphate <=> ADP + D-Fructose 1,6-bisphosphate (R13203, EC 2.7.1.56). Catalysed by 1-phosphofructokinase: fruK (VC0395_0450).
* D-Fructose <=> D-Fructose 1-phosphate. Protein N(pi)-phospho-L-histidine + D-Fructose <=> Protein histidine + D-Fructose 1-phosphate (R03232, EC 2.7.1.202). Catalysed by fructose PTS system EIIA component: frvA (VC0395_A1415); fructose PTS system EIIB component: frwB (VC0395_A1418); fructose PTS system EIIBC or EIIC component: fruA-2 (VC0395_0449).
* alpha-D-Glucose <=> beta-D-Glucose (R01602, EC 5.1.3.3). Catalysed by aldose 1-epimerase: galM.
* alpha-D-Glucose 6-phosphate <=> alpha-D-Glucose. Protein N(pi)-phospho-L-histidine + D-Glucose <=> Protein histidine + alpha-D-Glucose 6-phosphate (R02738, EC 2.7.1.199). Catalysed by sugar PTS system EIIA component: crr (VC0395_A0486); glucose PTS system EIIB component: ptsG (VC0395_A1599).

This pathway is Metabolic pathways - Vibrio cholerae O1 O395.
KEGG pathway vco01100
